Mus musculus (BaloniLab/iMiceBrain): Arginine and proline metabolism
Organism: Mus musculus
35 reactions and 27 genes.

- H+ + S-Adenosyl-L-Methionine -> CO2 + S-Adenosylmethioninamine in the cytoplasm. Adenosylmethionine decarboxylase (EC 4.1.1.50), encoded by Amd1 or Amd2.
- H+ + L-Arginine -> CO2 + Agmatine in the mitochondrion. Arginine decarboxylase, mitochondrial (EC 4.1.1.19), encoded by Azin2.
- Oxygen + H2O + D-Arginine -> Hydrogen Peroxide + Ammonium + 5-Guanidino-2-Oxopentanoic Acid in the peroxisome. D-arginine oxidase, perixosomal (EC 1.4.3.3), encoded by Dao.
- Oxygen + H2O + D-Ornithine -> Hydrogen Peroxide + Ammonium + 5-Amino-2-Oxopentanoic Acid in the peroxisome. D-ornithine oxidase, perixosomal (EC 1.4.3.3), encoded by Dao.
- L-Glutamate 5-Semialdehyde <-> H+ + H2O + 1-Pyrroline-5-Carboxylate in the mitochondrion. L glutamate 5 semialdehyde dehydratase  reversible  mitochondrial, no gene assigned.
- 2 H+ + NADPH + 1-Pyrroline-5-Carboxylate -> NADP+ + L-Proline in the mitochondrion. Pyrroline-5-carboxylate reductase, mitochondria (EC 1.5.1.2), encoded by Pycr1.
- FAD + L-Proline -> H+ + FADH2 + 1-Pyrroline-5-Carboxylate in the mitochondrion. Proline dehydrogenase (m) (EC 1.5.-.-, 1.5.99.8), encoded by Prodh.
- 2 H+ + NADH + 1-Pyrroline-5-Carboxylate -> NAD+ + L-Proline in the mitochondrion. Pyrroline-5-carboxylate reductase (m) (EC 1.5.1.2, 1.5.99.8), encoded by Pycr1.
- Oxygen + 2-Oxoglutarate + L-Proline -> CO2 + Succinate + Trans-4-Hydroxy-L-Proline in the mitochondrion. L-Proline, 2-Oxoglutarate:Oxygen Oxidoreductase (4-Hydroxylating), encoded by P4ha2 or P4ha1 or P4ha3.
- NAD+ + Trans-4-Hydroxy-L-Proline <-> 2 H+ + NADH + L-1-Pyrroline-3-Hydroxy-5-Carboxylate in the mitochondrion. L hydroxyproline dehydrogenase  NAD   mitochondrial (EC 1.5.1.12, 1.5.1.2), encoded by Pycr2 or Pycr1.
- 2 H2O + NAD+ + L-1-Pyrroline-3-Hydroxy-5-Carboxylate -> H+ + NADH + Erythro-4-Hydroxy-L-Glutamate in the mitochondrion. L 1 pyrroline 3 hydroxy 5 carboxylate dehydrogenase (EC 1.2.1.88, 1.5.1.12), encoded by Aldh4a1.
- Erythro-4-Hydroxy-L-Glutamate + Oxaloacetate -> L-Aspartate + 4-Hydroxy-2-Oxoglutarate in the mitochondrion. L-erythro-4-Hydroxyglutamate:2-oxoglutarate aminotransferase 2, mitochondrial, encoded by Got2.
- 4-Hydroxy-2-Oxoglutarate <-> Pyruvate + Glyoxylate in the mitochondrion. 2-dehydro-3-deoxy-phosphogluconate aldolase, mitochondrial (EC 4.1.3.16, 4.1.3.42), no gene assigned.
- 2-Oxoglutarate + Erythro-4-Hydroxy-L-Glutamate -> L-Glutamate + 4-Hydroxy-2-Oxoglutarate in the mitochondrion. L erythro 4 Hydroxyglutamate2 oxoglutarate aminotransferase  mitochondrial (EC 2.6.1.23), encoded by Got2.
- 2 H2O + NADP+ + L-1-Pyrroline-3-Hydroxy-5-Carboxylate <-> H+ + NADPH + Erythro-4-Hydroxy-L-Glutamate in the mitochondrion. L-1-Pyrroline-3-hydroxy-5-carboxylate:NADP+ oxidoreductase Arginine and proline metabolism EC:1.5.1.12 (EC 1.2.1.88), encoded by Aldh4a1.
- H+ + H2O + L-1-Pyrroline-3-Hydroxy-5-Carboxylate <-> L-4-Hydroxyglutamic Semialdehyde in the mitochondrion. L 1 Pyrroline 3 hydroxy 5 carboxylate spontaneous conversion to L 4 Hydroxyglutamate semialdehyde  mitochondrial, no gene assigned.
- H2O + NAD+ + L-4-Hydroxyglutamic Semialdehyde -> 2 H+ + NADH + Erythro-4-Hydroxy-L-Glutamate in the mitochondrion. L 4 hydroxyglutamate semialdehyde dehydrogenase  mitochondrial (EC 1.2.1.88), encoded by Aldh4a1.
- NADP+ + Trans-4-Hydroxy-L-Proline -> 2 H+ + NADPH + L-1-Pyrroline-3-Hydroxy-5-Carboxylate in the mitochondrion. L hydroxyproline dehydrogenase  NADP   mitochondrial (EC 1.5.1.12, 1.5.1.2), encoded by Pycr2 or Pycr1.
- H+ + Oxygen + Trans-4-Hydroxy-L-Proline -> 2 H2O + L-1-Pyrroline-3-Hydroxy-5-Carboxylate in the mitochondrion. HMR 4783, no gene assigned.
- Orthophosphate + 5-Methylthioadenosine -> Adenine + 5-Methylthio-5-Deoxy-D-Ribose 1-Phosphate in the cytoplasm. 5  methylthioadenosine phosphorylase (EC 2.4.2.28), encoded by Mtap.
- 5-Methylthio-5-Deoxy-D-Ribose 1-Phosphate <-> 5-Methylthio-5-Deoxy-D-Ribulose 1-Phosphate in the cytoplasm. 5-methylthioribose-1-phosphate isomerase (EC 5.3.1.23), no gene assigned.
- 5-Methylthio-5-Deoxy-D-Ribulose 1-Phosphate -> H2O + 2,3-Diketo-5-Methylthio-1-Phosphopentane in the cytoplasm. 5-Methylthio-5-deoxy-D-ribulose 1-phosphate dehydratase (EC 4.2.1.109), no gene assigned.
- Oxygen + H+ + NADPH + L-Arginine -> H2O + NADP+ + N-(Omega)-Hydroxyarginine in the cytoplasm. L-Arginine,NADPH:oxygen oxidoreductase (N-(omega)-hydroxyarginine-forming) (EC 1.14.13.39), encoded by Nos3 or Nos1 or Nos2.
- Oxygen + NADPH + N-(Omega)-Hydroxyarginine -> H2O + H+ + NADP+ + L-Citrulline + Nitric Oxide in the cytoplasm. Nitric Oxide Synthase (No Forming), encoded by Nos3 or Nos1 or Nos2.
- 2 Oxygen + NADPH + 2 N-(Omega)-Hydroxyarginine -> 2 H2O + H+ + NADP+ + 2 L-Citrulline + 2 Nitric Oxide in the cytoplasm. Nitric Oxide Synthase (NO forming) (EC 1.14.13.39), encoded by Nos2 or Nos1 or Nos3.
- Acetyl Coenzyme A + Putrescine -> H+ + CoA + N-Acetylputrescine in the cytoplasm. Putrescine acetyltransferase (EC 2.3.1.57), encoded by Sat1 or Sat2.
- H2O + Oxygen + N-Acetylputrescine -> Hydrogen Peroxide + Ammonium + 4-Acetamidobutanal in the cytoplasm. N acetylputrescine oxygen oxireductase  deaminating (EC 1.4.3.4), encoded by Maoa or Maob.
- H2O + NAD+ + 4-Acetamidobutanal -> 2 H+ + NADH + 4-Acetamidobutanoate in the cytoplasm. N4 AcetylaminobutanalNAD oxidoreductase (EC 1.2.1.3), encoded by Aldh1a2 or Aldh7a1 or Aldh1a1 or Aldh3a2 or Aldh9a1.
- 2 Oxygen + 2 NADPH + L-Arginine -> 2 H2O + 2 NADP+ + L-Citrulline + Nitric Oxide in the cytoplasm. L-Arginine, NADPH:Oxygen Oxidoreductase (Nitric-Oxide-Forming), encoded by Nos2 or Nos1 or Nos3.
- 2 H+ + NADPH + 1-Pyrroline-5-Carboxylate -> NADP+ + L-Proline in the cytoplasm. Pyrroline-5-carboxylate reductase (EC 1.5.1.2), encoded by Pycr2 or Pycr3 or Pycr1.
- Oxygen + 2-Oxoglutarate + L-Proline -> CO2 + Succinate + Trans-4-Hydroxy-L-Proline in the cytoplasm. Prolyl 4-hydroxylase (EC 1.14.11.2), encoded by P4ha2 or P4ha1 or P4ha3.
- NAD+ + Trans-4-Hydroxy-L-Proline <-> 2 H+ + NADH + L-1-Pyrroline-3-Hydroxy-5-Carboxylate in the cytoplasm. Trans-4-Hydroxy-L-proline:NAD+ 5-oxidoreductase Arginine and proline metabolism EC:1.5.1.2 (EC 1.5.1.12), encoded by Pycr2 or Pycr1.
- 2 H+ + NADPH + L-1-Pyrroline-3-Hydroxy-5-Carboxylate <-> NADP+ + Trans-4-Hydroxy-L-Proline in the cytoplasm. L hydroxyproline reductase  NADP (EC 1.5.1.12, 1.5.1.2), encoded by Pycr2 or Pycr1.
- H2O + L-Arginine -> Ammonium + L-Citrulline in the cytoplasm. Arginine deiminase (EC 3.5.3.6), no gene assigned.
- H+ + Ornithine -> Putrescine + CO2 in the extracellular. L-Ornithine Carboxy-Lyase (Putrescine-Forming), encoded by Odc1.